Beta oxidation of branched-chain fatty acids (mitochondrial) in Homo sapiens
Subsystem of ecModel_batch (SysBioChalmers/EnzymeConstrained_humanModels), a genome-scale metabolic model of Homo sapiens. It holds 46 reactions and 10 genes.

reaction | equation | compartment | EC | gene rule | PMID
(arm) | 4(R),8-dimethyl-nonanoyl-CoA + FAD -> pmet_HMR_3522 | mitochondria | - | ACADL or ACADM | -
(No1) | 0.00012346 prot_P28330 [extracellular] + pmet_HMR_3522 [mitochondria] -> 4(R),8-dimethyl-trans-2-nonenoyl-CoA [mitochondria] + FADH2 [mitochondria] | several | - | ACADL | -
(arm) | 4(R),8-dimethyl-trans-2-nonenoyl-CoA + H2O -> pmet_HMR_3523 | mitochondria | - | HADHA or EHHADH or ECHS1 | -
(No1) | 2.3837e-06 prot_P40939 [extracellular] + pmet_HMR_3523 [mitochondria] -> 3(S)-hydroxy-4(R),8-dimethyl-nonanoyl-CoA [mitochondria] | several | - | HADHA | -
(arm) | 3(S)-hydroxy-4(R),8-dimethyl-nonanoyl-CoA + NAD+ -> pmet_HMR_3524 | mitochondria | - | HSD17B10 or HADHA or HADH | -
(No1) | 1.5288e-07 prot_Q99714 [extracellular] + pmet_HMR_3524 [mitochondria] -> 3-oxo-4(R),8-dimethyl-nonanoyl-CoA [mitochondria] + H+ [mitochondria] + NADH [mitochondria] | several | - | HSD17B10 | -
(arm) | 3-oxo-4(R),8-dimethyl-nonanoyl-CoA + CoA -> pmet_HMR_3525 | mitochondria | - | HADHA or HADHB or ACAA2 | -
(No1) | 2.3837e-06 prot_P40939 [extracellular] + pmet_HMR_3525 [mitochondria] -> 2(R),6-dimethyl-heptanoyl-CoA [mitochondria] + acetyl-CoA [mitochondria] | several | - | HADHA | -
(No1) | 2(R),6-dimethyl-heptanoyl-CoA [mitochondria] + 4.5612e-06 prot_Q9UHK6 [extracellular] -> 2(S),6-dimethyl-heptanoyl-CoA [mitochondria] | several | - | AMACR | -
(arm) | 2(S),6-dimethyl-heptanoyl-CoA + FAD -> pmet_HMR_3527 | mitochondria | - | ACADL or ACADM | -
(No1) | 0.00012346 prot_P28330 [extracellular] + pmet_HMR_3527 [mitochondria] -> 2,6-dimethyl-trans-2-heptenoyl-CoA [mitochondria] + FADH2 [mitochondria] | several | - | ACADL | -
(arm) | 2,6-dimethyl-trans-2-heptenoyl-CoA + H2O -> pmet_HMR_3528 | mitochondria | - | HADHA or EHHADH or ECHS1 | -
(No1) | 2.3837e-06 prot_P40939 [extracellular] + pmet_HMR_3528 [mitochondria] -> 3(S)-hydroxy-2(S),6-dimethyl-heptanoyl-CoA [mitochondria] | several | - | HADHA | -
(arm) | 3(S)-hydroxy-2(S),6-dimethyl-heptanoyl-CoA + NAD+ -> pmet_HMR_3529 | mitochondria | - | HSD17B10 or HADHA or HADH | -
(No1) | 1.5288e-07 prot_Q99714 [extracellular] + pmet_HMR_3529 [mitochondria] -> 3-oxo-(2S)-methylisocapryloyl-CoA [mitochondria] + H+ [mitochondria] + NADH [mitochondria] | several | - | HSD17B10 | -
(arm) | 3-oxo-(2S)-methylisocapryloyl-CoA + CoA -> pmet_HMR_3530 | mitochondria | - | HADHA or HADHB or ACAA2 | -
(No1) | 2.3837e-06 prot_P40939 [extracellular] + pmet_HMR_3530 [mitochondria] -> 4-methyl-pentanoyl-CoA [mitochondria] + propanoyl-CoA [mitochondria] | several | - | HADHA | -
(arm) | 4-methyl-pentanoyl-CoA + FAD -> pmet_HMR_3531 | mitochondria | - | ACADL or ACADM | -
(No1) | 0.00012346 prot_P28330 [extracellular] + pmet_HMR_3531 [mitochondria] -> 4-methyl-trans-2-pentenoyl-CoA [mitochondria] + FADH2 [mitochondria] | several | - | ACADL | -
(arm) | 4-methyl-trans-2-pentenoyl-CoA + H2O -> pmet_HMR_3532 | mitochondria | - | HADHA or EHHADH or ECHS1 | -
(No1) | 2.3837e-06 prot_P40939 [extracellular] + pmet_HMR_3532 [mitochondria] -> 3(S)-hydroxy-4-methyl-pentanoyl-CoA [mitochondria] | several | - | HADHA | -
(arm) | 3(S)-hydroxy-4-methyl-pentanoyl-CoA + NAD+ -> pmet_HMR_3533 | mitochondria | - | HSD17B10 or HADHA or HADH | -
(No1) | 1.5288e-07 prot_Q99714 [extracellular] + pmet_HMR_3533 [mitochondria] -> 3-oxo-4-methyl-pentanoyl-CoA [mitochondria] + H+ [mitochondria] + NADH [mitochondria] | several | - | HSD17B10 | -
(arm) | 3-oxo-4-methyl-pentanoyl-CoA + CoA -> pmet_HMR_3534 | mitochondria | - | HADHA or HADHB or ACAA2 | -
(No1) | 2.3837e-06 prot_P40939 [extracellular] + pmet_HMR_3534 [mitochondria] -> acetyl-CoA [mitochondria] + isobutyryl-CoA [mitochondria] | several | - | HADHA | -
(No2) | 1.8769e-05 prot_P55084 [extracellular] + pmet_HMR_3534 [mitochondria] -> acetyl-CoA [mitochondria] + isobutyryl-CoA [mitochondria] | several | - | HADHB | -
(No3) | 1.8769e-05 prot_P42765 [extracellular] + pmet_HMR_3534 [mitochondria] -> acetyl-CoA [mitochondria] + isobutyryl-CoA [mitochondria] | several | - | ACAA2 | -
(No2) | 2.3837e-06 prot_P40939 [extracellular] + pmet_HMR_3533 [mitochondria] -> 3-oxo-4-methyl-pentanoyl-CoA [mitochondria] + H+ [mitochondria] + NADH [mitochondria] | several | - | HADHA | -
(No3) | 1.5288e-07 prot_Q16836 [extracellular] + pmet_HMR_3533 [mitochondria] -> 3-oxo-4-methyl-pentanoyl-CoA [mitochondria] + H+ [mitochondria] + NADH [mitochondria] | several | - | HADH | -
(No2) | 1.5288e-07 prot_Q08426 [extracellular] + pmet_HMR_3532 [mitochondria] -> 3(S)-hydroxy-4-methyl-pentanoyl-CoA [mitochondria] | several | - | EHHADH | -
(No3) | 4.9017e-08 prot_P30084 [extracellular] + pmet_HMR_3532 [mitochondria] -> 3(S)-hydroxy-4-methyl-pentanoyl-CoA [mitochondria] | several | - | ECHS1 | -
(No2) | 1.4468e-05 prot_P11310 [extracellular] + pmet_HMR_3531 [mitochondria] -> 4-methyl-trans-2-pentenoyl-CoA [mitochondria] + FADH2 [mitochondria] | several | - | ACADM | -
(No2) | 1.8769e-05 prot_P55084 [extracellular] + pmet_HMR_3530 [mitochondria] -> 4-methyl-pentanoyl-CoA [mitochondria] + propanoyl-CoA [mitochondria] | several | - | HADHB | -
(No3) | 1.8769e-05 prot_P42765 [extracellular] + pmet_HMR_3530 [mitochondria] -> 4-methyl-pentanoyl-CoA [mitochondria] + propanoyl-CoA [mitochondria] | several | - | ACAA2 | -
(No2) | 2.3837e-06 prot_P40939 [extracellular] + pmet_HMR_3529 [mitochondria] -> 3-oxo-(2S)-methylisocapryloyl-CoA [mitochondria] + H+ [mitochondria] + NADH [mitochondria] | several | - | HADHA | -
(No3) | 1.5288e-07 prot_Q16836 [extracellular] + pmet_HMR_3529 [mitochondria] -> 3-oxo-(2S)-methylisocapryloyl-CoA [mitochondria] + H+ [mitochondria] + NADH [mitochondria] | several | - | HADH | -
(No2) | 1.5288e-07 prot_Q08426 [extracellular] + pmet_HMR_3528 [mitochondria] -> 3(S)-hydroxy-2(S),6-dimethyl-heptanoyl-CoA [mitochondria] | several | - | EHHADH | -
(No3) | 4.9017e-08 prot_P30084 [extracellular] + pmet_HMR_3528 [mitochondria] -> 3(S)-hydroxy-2(S),6-dimethyl-heptanoyl-CoA [mitochondria] | several | - | ECHS1 | -
(No2) | 1.4468e-05 prot_P11310 [extracellular] + pmet_HMR_3527 [mitochondria] -> 2,6-dimethyl-trans-2-heptenoyl-CoA [mitochondria] + FADH2 [mitochondria] | several | - | ACADM | -
(No2) | 1.8769e-05 prot_P55084 [extracellular] + pmet_HMR_3525 [mitochondria] -> 2(R),6-dimethyl-heptanoyl-CoA [mitochondria] + acetyl-CoA [mitochondria] | several | - | HADHB | -
(No3) | 1.8769e-05 prot_P42765 [extracellular] + pmet_HMR_3525 [mitochondria] -> 2(R),6-dimethyl-heptanoyl-CoA [mitochondria] + acetyl-CoA [mitochondria] | several | - | ACAA2 | -
(No2) | 2.3837e-06 prot_P40939 [extracellular] + pmet_HMR_3524 [mitochondria] -> 3-oxo-4(R),8-dimethyl-nonanoyl-CoA [mitochondria] + H+ [mitochondria] + NADH [mitochondria] | several | - | HADHA | -
(No3) | 1.5288e-07 prot_Q16836 [extracellular] + pmet_HMR_3524 [mitochondria] -> 3-oxo-4(R),8-dimethyl-nonanoyl-CoA [mitochondria] + H+ [mitochondria] + NADH [mitochondria] | several | - | HADH | -
(No2) | 1.5288e-07 prot_Q08426 [extracellular] + pmet_HMR_3523 [mitochondria] -> 3(S)-hydroxy-4(R),8-dimethyl-nonanoyl-CoA [mitochondria] | several | - | EHHADH | -
(No3) | 4.9017e-08 prot_P30084 [extracellular] + pmet_HMR_3523 [mitochondria] -> 3(S)-hydroxy-4(R),8-dimethyl-nonanoyl-CoA [mitochondria] | several | - | ECHS1 | -
(No2) | 1.4468e-05 prot_P11310 [extracellular] + pmet_HMR_3522 [mitochondria] -> 4(R),8-dimethyl-trans-2-nonenoyl-CoA [mitochondria] + FADH2 [mitochondria] | several | - | ACADM | -

Genes: ACADL, ACADM, HADHA, EHHADH, ECHS1, HSD17B10, HADH, HADHB, ACAA2, AMACR